Organism: Saccharomyces cerevisiae S288C
Source: YMDB

Proteins:
Probable 1-acyl-sn-glycerol-3-phosphate acyltransferase (SLC1, YDL052C, P33333); Glycerol-3-phosphate O-acyltransferase 1 (GPT1, YBL011W, P32784); Glycerol-3-phosphate O-acyltransferase 2 (GPT2, YKR067W, P36148); Lysophospholipid acyltransferase (ALE1, YOR175C, Q08548); CDP-diacylglycerol--glycerol-3-phosphate 3-phosphatidyltransferase (PGS1, YCL004W, P25578); Phosphatidate cytidylyltransferase (CDS1, YBR029C, P38221); Cardiolipin synthase (CRD1, YDL142C, Q07560); Lipase 5 (TGL5, YOR081C, Q12043); Lipase 4 (TGL4, YKR089C, P36165); Phosphatidylglycerophosphatase GEP4, mitochondrial (GEP4, YHR100C, P38812); Taz1p (N1NWI7); Cld1p (N1P9W4); Mitochondrial distribution and morphology protein 35 (MDM35, YKL053C-A, O60200); Mitochondrial distribution and morphology protein 10 (MDM10, YAL010C, P18409); Maintenance of mitochondrial morphology protein 1 (MMM1, YLL006W, P41800); Mitochondrial distribution and morphology protein 34 (MDM34, YGL219C, P53083); Phosphatidate cytidylyltransferase, mitochondrial (TAM41, YGR046W, P53230); Protein UPS1, mitochondrial (UPS1, YLR193C, Q05776); Lysophosphatidic acid:oleoyl-CoA acyltransferase 1 (LOA1, YPR139C, Q06508); Mitochondrial distribution and morphology protein 12 (MDM12, YOL009C, Q92328)

Metabolites:
Coenzyme A; Glycerol 3-phosphate; Pyrophosphate; LPA(16:0/0:0); Cytidine triphosphate; Palmityl-CoA; Dihydroxyacetone phosphate; Cytidine monophosphate; NADPH; NADP; hexadec-2-enoyl-CoA; palmitoyl-CoA; hydron; water; phosphate; PA(16:0/16:1(9Z)); CL(14:1(11Z)/15:1(11Z)/15:1(9Z)/16:0); 1-MLCL(0:0/16:0/16:0/16:0); 2-MLCL(16:0/16:0/16:0/0:0); CDP-DG(14:1(11Z)/15:1(11Z)); CDP-DG(15:1(9Z)/16:0); PA(14:1(11Z)/15:1(11Z)); PGP(16:0/16:0); PG(16:0/16:0); Glycerone phosphate

Reactions of these enzymes among the pathway's metabolites:
1. PA(14:1(11Z)/15:1(11Z)) + Hydrogen Ion + Cytidine triphosphate => Pyrophosphate + CDP-DG(14:1(11Z)/15:1(11Z)); enzyme: Phosphatidate cytidylyltransferase (CDS1), Phosphatidate cytidylyltransferase, mitochondrial (TAM41)
2. CDP-DG(14:1(11Z)/15:1(11Z)) + Glycerol 3-phosphate => PGP(16:0/16:0) + Hydrogen Ion + Cytidine monophosphate; enzyme: CDP-diacylglycerol--glycerol-3-phosphate 3-phosphatidyltransferase (PGS1)
3. PGP(16:0/16:0) + water => phosphate + PG(16:0/16:0); enzyme: Phosphatidylglycerophosphatase GEP4, mitochondrial (GEP4)
4. PG(16:0/16:0) + CDP-DG(15:1(9Z)/16:0) => Cytidine monophosphate + Hydrogen Ion + CL(14:1(11Z)/15:1(11Z)/15:1(9Z)/16:0); enzyme: Cardiolipin synthase (CRD1)
5. CL(14:1(11Z)/15:1(11Z)/15:1(9Z)/16:0) => 1-MLCL(0:0/16:0/16:0/16:0); enzyme: Cld1p (N1P9W4)
6. 2-MLCL(16:0/16:0/16:0/0:0) => CL(14:1(11Z)/15:1(11Z)/15:1(9Z)/16:0); enzyme: Taz1p (N1NWI7)

Pathway: Cardiolipin Biosynthesis CL(14:1(11Z)/15:1(11Z)/15:1(9Z)/16:0) (PW009814)